# Metabolic pathways - Streptococcus suis BM407 (serotype 2) (part 3 of 5)
KEGG pathway ssb01100
Organism: Streptococcus suis BM407 (serotype 2) (Prokaryotes > Bacteria > Bacilli > Streptococcus)
The steps and any description are KEGG's general ones. This genome's genes are matched to them by orthology.
Only part of this genome's gene assignments is listed here.

Leucine biosynthesis, 2-oxoisovalerate => 2-oxoisocaproate (module M00432, partly present):
2. alpha-Isopropylmalate => (2R,3S)-3-Isopropylmalate. alpha-Isopropylmalate <=> 2-Isopropylmaleate + H2O (R03968, EC 4.2.1.33). Catalysed by 3-isopropylmalate/(R)-2-methylmalate dehydratase small subunit: leuD (SSUBM407_1808). Then: (2R,3S)-3-Isopropylmalate <=> 2-Isopropylmaleate + H2O (R04001, EC 4.2.1.33). Catalysed by 3-isopropylmalate/(R)-2-methylmalate dehydratase small subunit: leuD.
3. (2R,3S)-3-Isopropylmalate <=> 4-Methyl-2-oxopentanoate. (2R,3S)-3-Isopropylmalate + NAD+ <=> (2S)-2-Isopropyl-3-oxosuccinate + NADH + H+ (R04426, EC 1.1.1.85). Catalysed by 3-isopropylmalate dehydrogenase: leuB (SSUBM407_1810). Then: 4-Methyl-2-oxopentanoate + CO2 <=> (2S)-2-Isopropyl-3-oxosuccinate (R01652). Non-enzymatic.

Adenine ribonucleotide degradation, AMP => Urate (module M00958, partly present):
1. AMP <=> IMP. Reaction R00181.
2. IMP <=> Inosine. IMP + H2O <=> Inosine + Orthophosphate (R01126, EC 3.1.3.5). Catalysed by 5'-nucleotidase: SSUBM407_1432; 2',3'-cyclic-nucleotide 2'-phosphodiesterase / 3'-nucleotidase / 5'-nucleotidase: sntC (SSUBM407_0918); 5'-nucleotidase / UDP-sugar diphosphatase: SSUBM407_1966.
3. From the substrate of step 1: AMP <=> Adenosine. AMP + H2O <=> Adenosine + Orthophosphate (R00183, EC 3.1.3.5). Catalysed by 5'-nucleotidase: SSUBM407_1432; 2',3'-cyclic-nucleotide 2'-phosphodiesterase / 3'-nucleotidase / 5'-nucleotidase: sntC; 5'-nucleotidase / UDP-sugar diphosphatase: SSUBM407_1966.
4. Adenosine <=> Inosine. Adenosine + H2O <=> Inosine + Ammonia (R01560, EC 3.5.4.4). Catalysed by adenosine deaminase: SSUBM407_1325.
5. Inosine <=> Hypoxanthine. Inosine + Orthophosphate <=> Hypoxanthine + alpha-D-Ribose 1-phosphate (R01863, EC 2.4.2.1). Catalysed by purine-nucleoside phosphorylase: punA (SSUBM407_1344); purine-nucleoside phosphorylase: deoD (SSUBM407_1343).
6. Hypoxanthine <=> Xanthine. Reaction R01768 or R01769.
7. Xanthine <=> Urate. Reaction R02103 or R02107.

Phenylalanine biosynthesis, chorismate => phenylpyruvate => phenylalanine (module M00024, partly present):
1. Chorismate <=> Prephenate (R01715, EC 5.4.99.5). Catalysed by chorismate mutase: SSUBM407_1430.
2. Prephenate <=> Phenylpyruvate. Prephenate <=> Phenylpyruvate + H2O + CO2 (R01373, EC 4.2.1.51). Catalysed by prephenate dehydratase: pheA (SSUBM407_1262).
3. Phenylpyruvate <=> L-Phenylalanine. L-Phenylalanine + 2-Oxoglutarate <=> Phenylpyruvate + L-Glutamate (R00694, EC 2.6.1.9). Catalysed by histidinol-phosphate aminotransferase: hisC (SSUBM407_1070).

Tyrosine biosynthesis, chorismate => HPP => tyrosine (module M00025, partly present):
1. Chorismate <=> Prephenate. Reaction R01715 (SSUBM407_1430), as in step 1 of module M00024.
2. Prephenate <=> 3-(4-Hydroxyphenyl)pyruvate. Prephenate + NAD+ <=> 3-(4-Hydroxyphenyl)pyruvate + CO2 + NADH + H+ (R01728, EC 1.3.1.12). Catalysed by prephenate dehydrogenase: tyrA (SSUBM407_0691).
3. 3-(4-Hydroxyphenyl)pyruvate <=> L-Tyrosine. L-Tyrosine + 2-Oxoglutarate <=> 3-(4-Hydroxyphenyl)pyruvate + L-Glutamate (R00734, EC 2.6.1.9). Catalysed by histidinol-phosphate aminotransferase: hisC.

Cysteine biosynthesis, methionine => cysteine (module M00609, partly present):
1. L-Methionine <=> S-Adenosyl-L-methionine. Orthophosphate + Diphosphate + S-Adenosyl-L-methionine <=> ATP + L-Methionine + H2O (R00177, EC 2.5.1.6). Catalysed by S-adenosylmethionine synthetase: metK (SSUBM407_1511).
2. S-Adenosyl-L-methionine <=> S-Adenosyl-L-homocysteine. Reaction R10404.
3. S-Adenosyl-L-homocysteine <=> S-Ribosyl-L-homocysteine. S-Adenosyl-L-homocysteine + H2O <=> S-Ribosyl-L-homocysteine + Adenine (R00194, EC 3.2.2.9). Catalysed by adenosylhomocysteine nucleosidase: mtnN (SSUBM407_1471).
4. S-Ribosyl-L-homocysteine <=> L-Homocysteine. S-Ribosyl-L-homocysteine <=> (S)-4,5-Dihydroxypentane-2,3-dione + L-Homocysteine (R01291, EC 4.4.1.21). Catalysed by S-ribosylhomocysteine lyase: luxS (SSUBM407_0365).
5. L-Homocysteine <=> L-Cystathionine. Reaction R10305.
6. L-Cystathionine <=> L-Cysteine. Reaction R01001.

Glutathione biosynthesis, glutamate => glutathione (module M00118, partly present):
1. L-Glutamate <=> gamma-L-Glutamyl-L-cysteine. ATP + L-Glutamate + L-Cysteine <=> ADP + Orthophosphate + gamma-L-Glutamyl-L-cysteine (R00894, EC 6.3.2.2). Catalysed by glutamate---cysteine ligase: gshA (SSUBM407_1829).
2. gamma-L-Glutamyl-L-cysteine <=> Glutathione. ATP + gamma-L-Glutamyl-L-cysteine + Glycine <=> ADP + Orthophosphate + Glutathione (R00497, EC 6.3.2.3). Catalysed by glutamate---cysteine ligase / glutathione synthase: gshA.

Guanine ribonucleotide degradation, GMP => Urate (module M00959, partly present):
1. GMP <=> Guanosine. GMP + H2O <=> Guanosine + Orthophosphate (R01227, EC 3.1.3.5). Catalysed by 5'-nucleotidase: SSUBM407_1432; 2',3'-cyclic-nucleotide 2'-phosphodiesterase / 3'-nucleotidase / 5'-nucleotidase: sntC; 5'-nucleotidase / UDP-sugar diphosphatase: SSUBM407_1966.
2. Guanosine <=> Guanine. Guanosine + Orthophosphate <=> Guanine + alpha-D-Ribose 1-phosphate (R02147, EC 2.4.2.1). Catalysed by purine-nucleoside phosphorylase: punA; purine-nucleoside phosphorylase: deoD.
3. Guanine <=> Xanthine. Reaction R01676.
4. Xanthine <=> Urate. Reaction R02103 or R02107.

Further reactions:
* 3-Oxohexanoyl-CoA <=> Butanoyl-CoA + Acetyl-CoA. Acetyl-CoA + Butanoyl-CoA <=> CoA + 3-Oxohexanoyl-CoA (R01177, EC 2.3.1.9). Catalysed by acetyl-CoA C-acetyltransferase: atoB.
* 3-Oxopropanoate <=> 3-Hydroxypropanoate. 3-Hydroxypropanoate + NADP+ <=> 3-Oxopropanoate + NADPH + H+ (R09289, EC 1.1.1.-). Catalysed by 3-hydroxy acid dehydrogenase / malonic semialdehyde reductase: SSUBM407_1038.
* 2-Hydroxymuconate <=> gamma-Oxalocrotonate (R03966, EC 5.3.2.6). Catalysed by 4-oxalocrotonate tautomerase: SSUBM407_1049.
* Acetaldehyde <=> Acetyl-CoA. Acetaldehyde + CoA + NAD+ <=> Acetyl-CoA + NADH + H+ (R00228, EC 1.2.1.10). Catalysed by acetaldehyde dehydrogenase / alcohol dehydrogenase: adhE (SSUBM407_0252).
* 2-Hydroxy-5-methyl-cis,cis-muconate <=> 2-Oxo-5-methyl-cis-muconate (R05389, EC 5.3.2.6). Catalysed by 4-oxalocrotonate tautomerase: SSUBM407_1049.
* Phosphoenolpyruvate <=> Oxaloacetate. Orthophosphate + Oxaloacetate <=> H2O + Phosphoenolpyruvate + CO2 (R00345, EC 4.1.1.31). Catalysed by phosphoenolpyruvate carboxylase: ppc (SSUBM407_0535).
* 2-Oxoglutarate <=> L-Glutamate. L-Glutamate + NADP+ + H2O <=> 2-Oxoglutarate + Ammonia + NADPH + H+ (R00248, EC 1.4.1.4). Catalysed by glutamate dehydrogenase (NADP+): gdh (SSUBM407_0225).
* D-Erythrose 4-phosphate + Glycerone phosphate <=> Sedoheptulose 1,7-bisphosphate. Sedoheptulose 1,7-bisphosphate <=> Glycerone phosphate + D-Erythrose 4-phosphate (R01829, EC 4.1.2.13). Catalysed by fructose-bisphosphate aldolase, class II: fba.
* 5'-Methylthioadenosine <=> 5-Methylthio-D-ribose. 5'-Methylthioadenosine + H2O <=> Adenine + 5-Methylthio-D-ribose (R01401, EC 3.2.2.9). Catalysed by adenosylhomocysteine nucleosidase: mtnN.
* 3-(Imidazol-4-yl)-2-oxopropyl phosphate <=> L-Histidinol phosphate. L-Histidinol phosphate + 2-Oxoglutarate <=> 3-(Imidazol-4-yl)-2-oxopropyl phosphate + L-Glutamate (R03243, EC 2.6.1.9). Catalysed by histidinol-phosphate aminotransferase: hisC.
* D-Glycerate <=> 2-Phospho-D-glycerate. D-Glycerate + ATP <=> 2-Phospho-D-glycerate + ADP (R08572, EC 2.7.1.165). Catalysed by glycerate 2-kinase: SSUBM407_1399.
* L-Glutamate <=> L-Glutamyl-tRNA(Glu). tRNA(Glu) + L-Glutamate + ATP <=> L-Glutamyl-tRNA(Glu) + Diphosphate + AMP (R05578, EC 6.1.1.24). Catalysed by nondiscriminating glutamyl-tRNA synthetase: gltX (SSUBM407_1885).
* 2-Phosphoglycolate <=> Glycolate. 2-Phosphoglycolate + H2O <=> Glycolate + Orthophosphate (R01334, EC 3.1.3.18). Catalysed by phosphoglycolate phosphatase: SSUBM407_1400.
* Glycine <=> Ammonia. Glycine + Tetrahydrofolate + NAD+ <=> 5,10-Methylenetetrahydrofolate + Ammonia + CO2 + NADH + H+ (R01221, EC 1.4.1.27). Catalysed by dihydrolipoyl dehydrogenase: acoL (SSUBM407_1707).
* Uridine <=> alpha-D-Ribose 1-phosphate. Uridine + Orthophosphate <=> Uracil + alpha-D-Ribose 1-phosphate (R01876, EC 2.4.2.2, 2.4.2.3). Catalysed by pyrimidine-nucleoside phosphorylase: deoA (SSUBM407_0846); uridine phosphorylase: SSUBM407_1142.
* 5-Amino-6-(5'-phospho-D-ribitylamino)uracil <=> 5-Amino-6-(1-D-ribitylamino)uracil. 5-Amino-6-(5'-phospho-D-ribitylamino)uracil + H2O <=> 5-Amino-6-(1-D-ribitylamino)uracil + Orthophosphate (R07280, EC 3.1.3.104). Catalysed by 5-amino-6-(5-phospho-D-ribitylamino)uracil phosphatase: SSUBM407_1656.
* Riboflavin <=> FMN. ATP + Riboflavin <=> ADP + FMN (R00549, EC 2.7.1.26). Catalysed by riboflavin kinase / FMN adenylyltransferase: ribC (SSUBM407_0825).
* FMN <=> FAD. ATP + FMN <=> Diphosphate + FAD (R00161, EC 2.7.7.2). Catalysed by riboflavin kinase / FMN adenylyltransferase: ribC.
* Adenylyl-[sulfur-carrier protein] <=> Thiocarboxy-[sulfur-carrier protein]. [Enzyme]-S-sulfanylcysteine + Adenylyl-[sulfur-carrier protein] + Reduced acceptor <=> AMP + Thiocarboxy-[sulfur-carrier protein] + [Enzyme]-cysteine + Acceptor (R07461, EC 2.8.1.4). Catalysed by tRNA uracil 4-sulfurtransferase: thiI (SSUBM407_1108).
* 4-Amino-5-hydroxymethyl-2-methylpyrimidine diphosphate + 2-(2-Carboxy-4-methylthiazol-5-yl)ethyl phosphate <=> Thiamin monophosphate. 4-Amino-5-hydroxymethyl-2-methylpyrimidine diphosphate + 2-(2-Carboxy-4-methylthiazol-5-yl)ethyl phosphate <=> Thiamin monophosphate + Diphosphate + CO2 (R10712, EC 2.5.1.3). Catalysed by thiamine-phosphate pyrophosphorylase: thiE.
* 1,4-Dihydroxy-2-naphthoate + all-trans-Polyprenyl diphosphate <=> Demethylmenaquinol. all-trans-Polyprenyl diphosphate + 1,4-Dihydroxy-2-naphthoate <=> Demethylmenaquinol + Diphosphate + CO2 (R10757, EC 2.5.1.74). Catalysed by 1,4-dihydroxy-2-naphthoate polyprenyltransferase: SSUBM407_1632.
* N6-Acetyl-LL-2,6-diaminoheptanedioate <=> LL-2,6-Diaminoheptanedioate. N6-Acetyl-LL-2,6-diaminoheptanedioate + H2O <=> Acetate + LL-2,6-Diaminoheptanedioate (R02733, EC 3.5.1.47). Catalysed by N-acetyldiaminopimelate deacetylase: SSUBM407_1901.
* beta-D-Glucuronoside <=> D-Glucuronate. H2O + beta-D-Glucuronoside <=> D-Glucuronate + Alcohol (R01478, EC 3.2.1.31). Catalysed by beta-glucuronidase: uidA (SSUBM407_0780).
* (GlcA)2 (GlcNAc)1 (S)1 <=> (GlcA)1 (GlcNAc)1 (S)1. G13040 + H2O <=> G09660 + D-Glucuronate (R07818, EC 3.2.1.31). Catalysed by beta-glucuronidase: uidA.
* Nicotinate D-ribonucleotide <=> Deamino-NAD+. ATP + Nicotinate D-ribonucleotide <=> Diphosphate + Deamino-NAD+ (R03005, EC 2.7.7.1, 2.7.7.18). Catalysed by nicotinate-nucleotide adenylyltransferase: SSUBM407_0327; HTH-type transcriptional regulator, transcriptional repressor of NAD biosynthesis genes: SSUBM407_1835.
* Deamino-NAD+ <=> NAD+. ATP + Deamino-NAD+ + Ammonia <=> AMP + Diphosphate + NAD+ (R00189, EC 6.3.1.5). Catalysed by NAD+ synthase: nadE (SSUBM407_1560).
* Oxaloacetate + Propanoyl-CoA <=> 2-Methylcitrate. 2-Methylcitrate + CoA <=> Propanoyl-CoA + Oxaloacetate + H2O (R00931, EC 2.3.3.5). Catalysed by 2-methylcitrate synthase: citZ.
* (Z)-But-2-ene-1,2,3-tricarboxylate <=> (2S,3R)-3-Hydroxybutane-1,2,3-tricarboxylate. (2S,3R)-3-Hydroxybutane-1,2,3-tricarboxylate <=> (Z)-But-2-ene-1,2,3-tricarboxylate + H2O (R04425, EC 4.2.1.99). Catalysed by aconitate hydratase A / 2-methylisocitrate dehydratase: acnA.
* L-Leucine <=> 4-Methyl-2-oxopentanoate. L-Leucine + 2-Oxoglutarate <=> 4-Methyl-2-oxopentanoate + L-Glutamate (R01090, EC 2.6.1.42). Catalysed by branched-chain amino acid aminotransferase: SSUBM407_1115.
* Enzyme N6-(dihydrolipoyl)lysine <=> Enzyme N6-(lipoyl)lysine. Enzyme N6-(dihydrolipoyl)lysine + NAD+ <=> Enzyme N6-(lipoyl)lysine + NADH + H+ (R07618, EC 1.8.1.4). Catalysed by dihydrolipoyl dehydrogenase: acoL.
* D-Fructose 6-phosphate <=> D-Mannose 6-phosphate. D-Mannose 6-phosphate <=> D-Fructose 6-phosphate (R00772, EC 5.3.1.8). Catalysed by mannose-6-phosphate isomerase: pmi (SSUBM407_1497).
* Pyruvate <=> L-Alanine. L-Alanine + 2-Oxoglutarate <=> Pyruvate + L-Glutamate (R00258, EC 2.6.1.2). Catalysed by alanine-synthesizing transaminase: SSUBM407_0308.
* 2-Dehydropantoate <=> (R)-Pantoate. (R)-Pantoate + NADP+ <=> 2-Dehydropantoate + NADPH + H+ (R02472, EC 1.1.1.169). Catalysed by 2-dehydropantoate 2-reductase: SSUBM407_0632.
* 5,10-Methylenetetrahydrofolate <=> 5-Methyltetrahydrofolate. 5-Methyltetrahydrofolate + NAD+ <=> 5,10-Methylenetetrahydrofolate + NADH + H+ (R07168, EC 1.5.1.54). Catalysed by methylenetetrahydrofolate reductase (NADH): metF (SSUBM407_1654).
* 2-Oxo-3-hydroxy-4-phosphobutanoate <=> O-Phospho-4-hydroxy-L-threonine. O-Phospho-4-hydroxy-L-threonine + 2-Oxoglutarate <=> 2-Oxo-3-hydroxy-4-phosphobutanoate + L-Glutamate (R05085, EC 2.6.1.52). Catalysed by phosphoserine aminotransferase: serC.
* Thiamin monophosphate <=> Thiamine. Thiamin monophosphate + H2O <=> Thiamine + Orthophosphate (R02135, EC 3.1.3.100). Catalysed by ribosome biogenesis GTPase / thiamine phosphate phosphatase: engC (SSUBM407_1856).
* Thiamine <=> Thiamin diphosphate. ATP + Thiamine <=> AMP + Thiamin diphosphate (R00619, EC 2.7.6.2). Catalysed by thiamine pyrophosphokinase: thiN (SSUBM407_1854).
* L-Threonine <=> 2-Oxobutanoate. L-Threonine <=> 2-Oxobutanoate + Ammonia (R00996, EC 4.3.1.19). Catalysed by threonine dehydratase: ilvA (SSUBM407_1751).
* (Gal)1 (GlcNAc)2 (S)1 <=> (Gal)1 (GlcNAc)1 (S)1. G13074 + H2O <=> G01391 + N-Acetyl-D-glucosamine (R07809, EC 3.2.1.52). Catalysed by hexosaminidase: SSUBM407_1236, gcnA (SSUBM407_1781).
* (Gal)1 (GlcNAc)2 (S)2 <=> (Gal)1 (GlcNAc)1 (S)1. G13073 + H2O <=> G01391 + N-Acetyl-D-glucosamine 6-sulfate (R07810, EC 3.2.1.52). Catalysed by hexosaminidase: SSUBM407_1236, gcnA.
* N-Acetyl-D-mannosamine 6-phosphate <=> N-Acetylneuraminate 9-phosphate. N-Acetylneuraminate 9-phosphate + Orthophosphate <=> N-Acetyl-D-mannosamine 6-phosphate + Phosphoenolpyruvate + H2O (R04435, EC 2.5.1.56). Catalysed by N-acetylneuraminate synthase: neuB.
* Ammonia <=> L-Glutamine. ATP + L-Glutamate + Ammonia <=> ADP + Orthophosphate + L-Glutamine (R00253, EC 6.3.1.2). Catalysed by glutamine synthetase: glnA (SSUBM407_0152).
* O-Phospho-L-homoserine <=> L-Threonine. O-Phospho-L-homoserine + H2O <=> L-Threonine + Orthophosphate (R01466, EC 4.2.3.1). Catalysed by threonine synthase: SSUBM407_0253.
* D-Galacturonate <=> D-Tagaturonate (R01983, EC 5.3.1.12). Catalysed by glucuronate isomerase: uxaC.
* L-Serine <=> Pyruvate. L-Serine <=> Pyruvate + Ammonia (R00220, EC 4.3.1.17, 4.3.1.19). Catalysed by L-serine dehydratase: sdhB (SSUBM407_2013), sdhA (SSUBM407_2014); threonine dehydratase: ilvA.
* Decaprenol phosphate + UDP-N-acetyl-D-glucosamine <=> GlcNAc-pyrophosphoryldecaprenol. UDP-N-acetyl-D-glucosamine + Decaprenol phosphate <=> UMP + GlcNAc-pyrophosphoryldecaprenol (R12075, EC 2.7.8.35). Catalysed by UDP-GlcNAc:undecaprenyl-phosphate/decaprenyl-phosphate GlcNAc-1-phosphate transferase: rgpG (SSUBM407_1744).
* S-Adenosyl-L-methionine <=> S-Adenosyl-L-homocysteine. S-Adenosyl-L-methionine + DNA cytosine <=> S-Adenosyl-L-homocysteine + 5-Methylcytosine in DNA (R04858, EC 2.1.1.37). Catalysed by DNA (cytosine-5)-methyltransferase 1: SSUBM407_0458, SSUBM407_0935.
* 1D-myo-Inositol 3-phosphate <=> myo-Inositol. 1D-myo-Inositol 3-phosphate + H2O <=> myo-Inositol + Orthophosphate (R01187, EC 3.1.3.25). Catalysed by myo-inositol-1(or 4)-monophosphatase: SSUBM407_0829.
* (R)-2-Methylmalate <=> 2-Methylmaleate. (R)-2-Methylmalate <=> 2-Methylmaleate + H2O (R03896, EC 4.2.1.35). Catalysed by 3-isopropylmalate/(R)-2-methylmalate dehydratase small subunit: leuD.
* 2-Methylmaleate <=> D-erythro-3-Methylmalate. 2-Methylmaleate + H2O <=> D-erythro-3-Methylmalate (R03898, EC 4.2.1.35). Catalysed by 3-isopropylmalate/(R)-2-methylmalate dehydratase small subunit: leuD.
* D-erythro-3-Methylmalate <=> 2-Oxobutanoate. 2-Oxobutanoate + CO2 + NADH + H+ <=> D-erythro-3-Methylmalate + NAD+ (R00994, EC 1.1.1.85). Catalysed by 3-isopropylmalate dehydrogenase: leuB.
* Dihydrolipoylprotein <=> Lipoylprotein. Dihydrolipoylprotein + NAD+ <=> Lipoylprotein + NADH + H+ (R03815, EC 1.8.1.4). Catalysed by dihydrolipoyl dehydrogenase: acoL.
* 1-Acyl-sn-glycerol 3-phosphate <=> Phosphatidate. Phosphatidate + CoA <=> 1-Acyl-sn-glycerol 3-phosphate + Acyl-CoA (R02241, EC 2.3.1.51). Catalysed by 1-acyl-sn-glycerol-3-phosphate acyltransferase: SSUBM407_1215.
* (S)-1-Pyrroline-5-carboxylate <=> L-Proline. L-Proline + NAD+ <=> (S)-1-Pyrroline-5-carboxylate + NADH + H+ (R01248, EC 1.5.1.2). Catalysed by pyrroline-5-carboxylate reductase: proC.
* alpha-D-Glucose 6-phosphate <=> D-Glucose 1-phosphate. D-Glucose 1-phosphate <=> alpha-D-Glucose 6-phosphate (R00959, EC 5.4.2.2). Catalysed by phosphoglucomutase: pgmA.
* Phosphatidate <=> CDP-diacylglycerol. CTP + Phosphatidate <=> Diphosphate + CDP-diacylglycerol (R01799, EC 2.7.7.41). Catalysed by phosphatidate cytidylyltransferase: SSUBM407_1825.
* Dihydrolipoylprotein <=> Enzyme N6-(dihydrolipoyl)lysine. Dihydrolipoylprotein + Lipoyl-carrier protein E2 <=> Glycine cleavage system H + Enzyme N6-(dihydrolipoyl)lysine (R12432, EC 2.3.1.204). Catalysed by lipoyl-[GcvH]:protein N-lipoyltransferase: SSUBM407_0273.
* L-Arogenate <=> L-Phenylalanine. L-Arogenate <=> L-Phenylalanine + H2O + CO2 (R00691, EC 4.2.1.51). Catalysed by prephenate dehydratase: pheA.
* UDP-alpha-D-galactose <=> UDP-alpha-D-galactofuranose (R00505, EC 5.4.99.9). Catalysed by UDP-galactopyranose mutase: glf (SSUBM407_1258).
* D-Ribose 5-phosphate <=> 5-Phospho-alpha-D-ribose 1-diphosphate. ATP + D-Ribose 5-phosphate <=> AMP + 5-Phospho-alpha-D-ribose 1-diphosphate (R01049, EC 2.7.6.1). Catalysed by ribose-phosphate pyrophosphokinase: prsA1 (SSUBM407_0020), prsA2 (SSUBM407_0863).
* 2-Oxoadipate <=> Glutaryl-CoA. 2-Oxoadipate + CoA + NAD+ <=> Glutaryl-CoA + CO2 + NADH + H+ (R01933, EC 1.2.1.-). Catalysed by dihydrolipoyl dehydrogenase: acoL.
* Malonyl-[acyl-carrier protein] + Hexadecanoyl-[acp] <=> 3-Oxostearoyl-[acp]. Hexadecanoyl-[acp] + Malonyl-[acyl-carrier protein] <=> 3-Oxostearoyl-[acp] + Acyl-carrier protein + CO2 (R07762, EC 2.3.1.179). Catalysed by 3-oxoacyl-[acyl-carrier-protein] synthase II: fabF.
* 3-Oxostearoyl-[acp] <=> (3R)-3-Hydroxyoctadecanoyl-[acyl-carrier protein]. 3-Oxostearoyl-[acp] + NADPH + H+ <=> (3R)-3-Hydroxyoctadecanoyl-[acyl-carrier protein] + NADP+ (R07763, EC 1.1.1.100). Catalysed by 3-oxoacyl-[acyl-carrier protein] reductase: SSUBM407_1477, fabG.
* (3R)-3-Hydroxyoctadecanoyl-[acyl-carrier protein] <=> (2E)-Octadecenoyl-[acp]. (3R)-3-Hydroxyoctadecanoyl-[acyl-carrier protein] <=> (2E)-Octadecenoyl-[acp] + H2O (R07764, EC 2.3.1.-, 4.2.1.-). Catalysed by 3-hydroxyacyl-[acyl-carrier-protein] dehydratase: fabZ.
* (2E)-Octadecenoyl-[acp] <=> Octadecanoyl-[acyl-carrier protein]. (2E)-Octadecenoyl-[acp] + NADH + H+ <=> Octadecanoyl-[acyl-carrier protein] + NAD+ (R07765, EC 1.3.1.9). Catalysed by enoyl-[acyl-carrier protein] reductase II: fabK.
* Octanoic acid <=> [Lipoyl-carrier protein E2]-N6-octanoyl-L-lysine. ATP + Octanoic acid + Lipoyl-carrier protein E2 <=> [Lipoyl-carrier protein E2]-N6-octanoyl-L-lysine + AMP + Diphosphate (R12429, EC 6.3.1.20). Catalysed by lipoate---protein ligase: SSUBM407_1705.
* Retinol <=> Retinal. Retinol + NAD+ <=> Retinal + NADH + H+ (R02124, EC 1.1.1.1). Catalysed by alcohol dehydrogenase, propanol-preferring: adhP (SSUBM407_0251).
* CoA <=> Acyl-carrier protein. CoA + Apo-[acyl-carrier protein] <=> Adenosine 3',5'-bisphosphate + Acyl-carrier protein (R01625, EC 2.7.8.7). Catalysed by holo-[acyl-carrier protein] synthase: acpS (SSUBM407_1687).
* Propanoyl-CoA <=> Propanoyl phosphate. Propanoyl-CoA + Orthophosphate <=> Propanoyl phosphate + CoA (R00921, EC 2.3.1.8). Catalysed by phosphate acetyltransferase: pta.
* L-Glutamate <=> L-Glutamine. L-Glutamine + H2O <=> L-Glutamate + Ammonia (R00256, EC 6.3.5.5). Catalysed by carbamoyl-phosphate synthase large subunit: carB; carbamoyl-phosphate synthase small subunit: carA.
* L-Glutamate <=> D-Glutamate (R00260, EC 5.1.1.3). Catalysed by glutamate racemase: glr (SSUBM407_1591).
* Pyridoxine <=> Pyridoxine phosphate. ATP + Pyridoxine <=> ADP + Pyridoxine phosphate (R01909, EC 2.7.1.35). Catalysed by pyridoxine kinase: thiD (SSUBM407_0282), SSUBM407_1470.
* Glycine <=> L-Threonine. L-Threonine <=> Glycine + Acetaldehyde (R00751, EC 4.1.2.48). Catalysed by threonine aldolase: SSUBM407_1112.
* Ammonia <=> Carbamoyl phosphate. ATP + Ammonia + HCO3- <=> ADP + Carbamoyl phosphate + H2O (R00150, EC 2.7.2.2). Catalysed by carbamate kinase: arcC (SSUBM407_1239).
* Acetyl phosphate <=> Acetate. Acetyl phosphate + H2O <=> Acetate + Orthophosphate (R00317, EC 3.6.1.7). Catalysed by acylphosphatase: SSUBM407_1598.
* Pyruvate <=> Acetyl-CoA. Pyruvate + CoA + NAD+ <=> Acetyl-CoA + CO2 + NADH + H+ (R00209, EC 1.2.1.104). Catalysed by pyruvate dehydrogenase E1 component subunit alpha: pdhA (SSUBM407_1710); pyruvate dehydrogenase E1 component subunit beta: pdhB (SSUBM407_1709); dihydrolipoyl dehydrogenase: acoL; pyruvate dehydrogenase E2 component (dihydrolipoyllysine-residue acetyltransferase): pdhC (SSUBM407_1708).
* Pyruvate <=> Acetyl-CoA. Acetyl-CoA + Formate <=> CoA + Pyruvate (R00212, EC 2.3.1.54). Catalysed by formate C-acetyltransferase: pfl (SSUBM407_0184).
* Pyruvate <=> (S)-Lactate. (S)-Lactate + NAD+ <=> Pyruvate + NADH + H+ (R00703, EC 1.1.1.27). Catalysed by L-lactate dehydrogenase: ldh (SSUBM407_0854).
* Pyruvate <=> L-Cysteine. L-Cysteine + H2O <=> Hydrogen sulfide + Pyruvate + Ammonia (R00782, EC 4.4.1.13). Catalysed by cysteine-S-conjugate beta-lyase: SSUBM407_1452.
* L-Cystine <=> Thiocysteine. L-Cystine + H2O <=> Pyruvate + Ammonia + Thiocysteine (R02408, EC 4.4.1.13). Catalysed by cysteine-S-conjugate beta-lyase: SSUBM407_1452.
* D-Alanine <=> D-Alanyl-D-alanine. ATP + 2 D-Alanine <=> ADP + Orthophosphate + D-Alanyl-D-alanine (R01150, EC 6.3.2.4). Catalysed by D-alanine-D-alanine ligase: SSUBM407_0477, ddlA (SSUBM407_0605).
* D-Alanine <=> O-D-Alanyl-poly(ribitol phosphate). ATP + D-Alanine + Poly(ribitol phosphate) <=> AMP + Diphosphate + O-D-Alanyl-poly(ribitol phosphate) (R02718, EC 6.1.1.13). Catalysed by D-alanine--poly(phosphoribitol) ligase subunit 1: dltA (SSUBM407_1228); D-alanine--poly(phosphoribitol) ligase subunit 2: dltC (SSUBM407_1226).
* L-Cysteine + [Enzyme]-cysteine <=> [Enzyme]-S-sulfanylcysteine. [Enzyme]-cysteine + L-Cysteine <=> [Enzyme]-S-sulfanylcysteine + L-Alanine (R07460, EC 2.8.1.7). Catalysed by cysteine desulfurase: SSUBM407_0862, SSUBM407_1109.
* Phosphoenolpyruvate <=> Pyruvate. Nucleoside triphosphate + Pyruvate <=> NDP + Phosphoenolpyruvate (R02320, EC 2.7.1.40). Catalysed by pyruvate kinase: pyk.
* 2-Oxoglutarate <=> Succinyl-CoA. 2-Oxoglutarate + CoA + NAD+ <=> Succinyl-CoA + CO2 + NADH + H+ (R08549, EC 1.2.1.105). Catalysed by dihydrolipoyl dehydrogenase: acoL.
* 2-Phenylacetamide <=> Phenylacetic acid. 2-Phenylacetamide + H2O <=> Phenylacetic acid + Ammonia (R02540, EC 3.5.1.4). Catalysed by amidase: SSUBM407_0274.
* Mandelonitrile <=> Prunasin. Prunasin + H2O <=> Mandelonitrile + D-Glucose (R02558, EC 3.2.1.21). Catalysed by beta-glucosidase: SSUBM407_1992, SSUBM407_1994.
* Prunasin <=> Amygdalin. Prunasin + D-Glucose <=> Amygdalin + H2O (R02985, EC 3.2.1.21). Catalysed by beta-glucosidase: SSUBM407_1992, SSUBM407_1994.
* Quercetin <=> Isoquercitrin. Isoquercitrin + H2O <=> Quercetin + beta-D-Glucose (R13065, EC 3.2.1.21). Catalysed by beta-glucosidase: SSUBM407_1992, SSUBM407_1994.
* GTP <=> Guanosine 3'-diphosphate 5'-triphosphate. ATP + GTP <=> AMP + Guanosine 3'-diphosphate 5'-triphosphate (R00429, EC 2.7.6.5). Catalysed by GTP diphosphokinase / guanosine-3',5'-bis(diphosphate) 3'-diphosphatase: relA (SSUBM407_1948); GTP pyrophosphokinase: SSUBM407_0865.
* Guanosine 3',5'-bis(diphosphate) <=> GDP. Guanosine 3',5'-bis(diphosphate) + H2O <=> GDP + Diphosphate (R00336, EC 3.1.7.2). Catalysed by GTP diphosphokinase / guanosine-3',5'-bis(diphosphate) 3'-diphosphatase: relA.
* GDP <=> GTP. GTP + Pyruvate <=> GDP + Phosphoenolpyruvate (R00430, EC 2.7.1.40). Catalysed by pyruvate kinase: pyk.
* Guanine <=> GMP. GMP + Diphosphate <=> Guanine + 5-Phospho-alpha-D-ribose 1-diphosphate (R01229, EC 2.4.2.8). Catalysed by hypoxanthine phosphoribosyltransferase: hpt (SSUBM407_0014).
* Xanthine <=> Xanthosine 5'-phosphate. Xanthosine 5'-phosphate + Diphosphate <=> Xanthine + 5-Phospho-alpha-D-ribose 1-diphosphate (R02142, EC 2.4.2.8). Catalysed by hypoxanthine phosphoribosyltransferase: hpt.
* Xanthosine 5'-phosphate <=> Xanthosine. Xanthosine 5'-phosphate + H2O <=> Xanthosine + Orthophosphate (R02719, EC 3.1.3.5). Catalysed by 5'-nucleotidase: SSUBM407_1432; 2',3'-cyclic-nucleotide 2'-phosphodiesterase / 3'-nucleotidase / 5'-nucleotidase: sntC; 5'-nucleotidase / UDP-sugar diphosphatase: SSUBM407_1966.
* Xanthosine <=> Xanthine. Xanthosine + Orthophosphate <=> Xanthine + alpha-D-Ribose 1-phosphate (R02297, EC 2.4.2.1). Catalysed by purine-nucleoside phosphorylase: punA; purine-nucleoside phosphorylase: deoD.
* dGTP <=> dGMP. dGTP + H2O <=> dGMP + Diphosphate (R01855, EC 3.6.1.-). Catalysed by XTP/dITP diphosphohydrolase: SSUBM407_1590.
* dGTP <=> Deoxyguanosine. dGTP + H2O <=> Deoxyguanosine + Triphosphate (R01856, EC 3.1.5.1). Catalysed by dGTPase: SSUBM407_0317.
* Deoxyguanosine <=> dGMP. dGMP + H2O <=> Deoxyguanosine + Orthophosphate (R01968, EC 3.1.3.5). Catalysed by 5'-nucleotidase: SSUBM407_1432; 2',3'-cyclic-nucleotide 2'-phosphodiesterase / 3'-nucleotidase / 5'-nucleotidase: sntC; 5'-nucleotidase / UDP-sugar diphosphatase: SSUBM407_1966.
* Deoxyguanosine <=> Guanine. Deoxyguanosine + Orthophosphate <=> Guanine + 2-Deoxy-D-ribose 1-phosphate (R01969, EC 2.4.2.1). Catalysed by purine-nucleoside phosphorylase: punA; purine-nucleoside phosphorylase: deoD.
* GTP <=> dGTP. GTP + Formate <=> dGTP + CO2 + H2O (R11633, EC 1.1.98.6). Catalysed by ribonucleoside-triphosphate reductase (formate): nrdD (SSUBM407_1968).
* Dihydrofolate <=> Folate. Dihydrofolate + NAD+ <=> Folate + NADH + H+ (R02235, EC 1.5.1.3). Catalysed by dihydrofolate reductase: dyr.
* Folate <=> Tetrahydrofolate. Tetrahydrofolate + 2 NAD+ <=> Folate + 2 NADH + 2 H+ (R00937, EC 1.5.1.3). Catalysed by dihydrofolate reductase: dyr.
